# Cardiolipin Biosynthesis CL(20:5(5Z,8Z,11Z,14Z,17Z)/20:3(11Z,14Z,17Z)/20:5(5Z,8Z,11Z,14Z,17Z)/20:3(11Z,14Z,17Z)) (SMP0249103)

Organism: Homo sapiens
Category: Metabolite Pathway / Metabolic

## Description
Cardiolipin (CL) is an important component of the inner mitochondrial membrane where it constitutes about 20% of the total lipid composition. It is essential for the optimal function of numerous enzymes that are involved in mitochondrial energy metabolism (Wikipedia). Cardiolipin biosynthesis occurs mainly in the mitochondria, but there also exists an alternative synthesis route for CDP-diacylglycerol that takes place in the endoplasmic reticulum. This second route may supplement this pathway. All membrane-localized enzymes are coloured dark green in the image. First, dihydroxyacetone phosphate (or glycerone phosphate) from glycolysis is used by the cytosolic enzyme glycerol-3-phosphate dehydrogenase [NAD(+)] to synthesize sn-glycerol 3-phosphate. Second, the mitochondrial outer membrane enzyme glycerol-3-phosphate acyltransferase esterifies an acyl-group to the sn-1 position of sn-glycerol 3-phosphate to form 1-acyl-sn-glycerol 3-phosphate (lysophosphatidic acid or LPA). Third, the enzyme 1-acyl-sn-glycerol-3-phosphate acyltransferase converts LPA into phosphatidic acid (PA or 1,2-diacyl-sn-glycerol 3-phosphate) by esterifying an acyl-group to the sn-2 position of the glycerol backbone. PA is then transferred to the inner mitochondrial membrane to continue cardiolipin synthesis. Fourth, magnesium-dependent phosphatidate cytidylyltransferase catalyzes the conversion of PA into CDP-diacylglycerol. Fifth, CDP-diacylglycerol--glycerol-3-phosphate 3-phosphatidyltransferase synthesizes phosphatidylglycerophosphate (PGP). Sixth, phosphatidylglycerophosphatase and protein-tyrosine phosphatase dephosphorylates PGP to form phosphatidylglycerol (PG). Last, cardiolipin synthase catalyzes the synthesis of cardiolipin by transferring a phosphatidyl group from a second CDP-diacylglycerol to PG. It requires a divalent metal cation cofactor.

## Proteins
Glycerol-3-phosphate dehydrogenase [NAD(+)], cytoplasmic (GPD1, P21695); 1-Acyl-sn-glycerol-3-phosphate acyltransferase epsilon (AGPAT5, Q9NUQ2); Phosphatidate cytidylyltransferase 2 (CDS2, O95674); CDP-diacylglycerol--glycerol-3-phosphate 3-phosphatidyltransferase, mitochondrial (PGS1, Q32NB8); Phosphatidylglycerophosphatase and protein-tyrosine phosphatase 1 (PTPMT1, Q8WUK0); Cardiolipin synthase (CRLS1, Q9UJA2); Glycerol-3-phosphate acyltransferase

## Genes in the diagram
GPAM

## Metabolites
Coenzyme A; Cytidine monophosphate; Cytidine triphosphate; Dihydroxyacetone phosphate; Eicosapentaenoyl-CoA; Eicosatrienoyl-CoA; Glycerol 3-phosphate; Hydrogen Ion; LysoPA(20:5(5Z,8Z,11Z,14Z,17Z)/0:0); NAD; NADH; PG(16:0/16:0); Phosphate; Pyrophosphate; Water

## Reactions among these elements
1. Dihydroxyacetone phosphate + NADH => Glycerol 3-phosphate + NAD; enzyme: Glycerol-3-phosphate dehydrogenase [NAD(+)], cytoplasmic (GPD1)
2. Eicosapentaenoyl-CoA + Glycerol 3-phosphate => Coenzyme A + LysoPA(20:5(5Z,8Z,11Z,14Z,17Z)/0:0); enzyme: Glycerol-3-phosphate acyltransferase (GPAM)

## References
PMID 16678169, PMID 21173190, PMID 22409430, PMID 16460752, PMID 24549054, PMID 7772607, PMID 14702039, PMID 17974005